Terpenoid backbone biosynthesis in Escherichia coli 101 1
Subsystem of AGORA2 Escherichia coli 101 1, a genome-scale metabolic model of Escherichia coli 101 1, version 2.01. It holds 20 reactions and 18 genes.

reaction | equation | compartment | EC | gene rule | PMID
1-deoxy-D-xylulose 5-phosphate synthase | Glyceraldehyde 3-phosphate + proton + Pyruvate => Carbon dioxide + 1-deoxy-D-xylulose 5-phosphate | cytosol | 4.1.3.37 | EC1011_RS17595 or WP_000006815.1 | -
1-deoxy-D-xylulose reductoisomerase, reversible | 1-deoxy-D-xylulose 5-phosphate + proton + Nicotinamide adenine dinucleotide phosphate - reduced <=> 2-C-methyl-D-erythritol 4-phosphate + Nicotinamide adenine dinucleotide phosphate | cytosol | 1.1.1.267 | EC1011_RS19045 or WP_000811923.1 | -
2-C-methyl-D-erythritol 4-phosphate cytidylyltransferase | 2-C-methyl-D-erythritol 4-phosphate + CTP + proton => 4-(cytidine 5-diphospho)-2-C-methyl-D-erythritol + Diphosphate | cytosol | 2.7.7.60 | EC1011_RS18095 or WP_000246144.1 | -
4-(cytidine 5-diphospho)-2-C-methyl-D-erythritol kinase | 4-(cytidine 5-diphospho)-2-C-methyl-D-erythritol + ATP => 2-phospho-4-(cytidine 5-diphospho)-2-C-methyl-D-erythritol + ADP + proton | cytosol | 2.7.1.148 | EC1011_RS07495 | -
2-C-methyl-D-erythritol 2,4-cyclodiphosphate synthase | 2-phospho-4-(cytidine 5-diphospho)-2-C-methyl-D-erythritol => 2-C-methyl-D-erythritol 2,4-cyclodiphosphate + CMP | cytosol | 4.6.1.12 | EC1011_RS18100 or WP_001219242.1 | -
2C-methyl-D-erythritol 2,4 cyclodiphosphate dehydratase | 2-C-methyl-D-erythritol 2,4-cyclodiphosphate + Nicotinamide adenine dinucleotide - reduced => 1-hydroxy-2-methyl-2-(E)-butenyl 4-diphosphate + Water + Nicotinamide adenine dinucleotide | cytosol | 1.17.7.1 | EC1011_RS10815 | -
1-hydroxy-2-methyl-2-(E)-butenyl 4-diphosphate reductase (dmpp) | 1-hydroxy-2-methyl-2-(E)-butenyl 4-diphosphate + proton + Nicotinamide adenine dinucleotide - reduced => Dimethylallyl diphosphate + Water + Nicotinamide adenine dinucleotide | cytosol | 1.17.1.2 | WP_001166395.1 or EC1011_RS22010 | -
Dimethylallyl-diphosphate:aspulvinone-E dimethylallyltransferase | Aspulvinone E + 2 Dimethylallyl diphosphate <=> Aspulvinone H + 2 Diphosphate | cytosol | - | EC1011_RS08525 | -
4-hydroxy-3-methylbut-2-enyl diphosphate reductase (NADP), reversible | 1-hydroxy-2-methyl-2-(E)-butenyl 4-diphosphate + proton + Nicotinamide adenine dinucleotide phosphate - reduced <=> Dimethylallyl diphosphate + Water + Nicotinamide adenine dinucleotide phosphate | cytosol | 1.17.1.2 | WP_001166395.1 or EC1011_RS22010 | -
dimethylallyl-diphosphate:leachianone-G 2-dimethylallyltransferase | Dimethylallyl diphosphate + Leachianone G <=> Diphosphate + Sophoraflavanone G | cytosol | - | EC1011_RS21195 | -
dimethylallyl-diphosphate:naringenin 8-dimethylallyltransferase | Dimethylallyl diphosphate + Naringenin <=> Flavaprenin + Diphosphate | cytosol | - | EC1011_RS14670 or WP_024166449.1 | -
1-hydroxy-2-methyl-2-(E)-butenyl 4-diphosphate reductase (ipdp) | 1-hydroxy-2-methyl-2-(E)-butenyl 4-diphosphate + proton + Nicotinamide adenine dinucleotide - reduced => Water + Isopentenyl diphosphate + Nicotinamide adenine dinucleotide | cytosol | 1.17.1.2 | WP_001166395.1 or EC1011_RS22010 | -
geranylgeranyltranstransferase | 2-trans,6-trans,10-trans-geranylgeranyl diphosphate(3-) + Isopentenyl diphosphate => all-trans-Pentaprenyl diphosphate + Diphosphate | cytosol | 2.5.1.81 | EC1011_RS19370 | -
trans-pentaprenyltranstransferase | Isopentenyl diphosphate + all-trans-Pentaprenyl diphosphate => all-trans-Hexaprenyl diphosphate + Diphosphate | cytosol | 2.5.1.90 | EC1011_RS19370 | -
trans-hexaprenyltranstransferase | all-trans-Hexaprenyl diphosphate + Isopentenyl diphosphate => all-trans-Heptaprenyl diphosphate + Diphosphate | cytosol | 2.5.1.30 | EC1011_RS19370 | -
all-trans-Heptaprenyltransferase | all-trans-Heptaprenyl diphosphate + Isopentenyl diphosphate => all-trans-Octaprenyl diphosphate + Diphosphate | cytosol | 2.5.1.90 | EC1011_RS19370 | -
prenyl transferase | Farnesyl diphosphate + 4 Isopentenyl diphosphate => all-trans-Heptaprenyl diphosphate + 4 Diphosphate | cytosol | 2.5.1.30 | - | -
isopentenyl-diphosphateNAD(P)+ oxidoreductase | 1-hydroxy-2-methyl-2-(E)-butenyl 4-diphosphate + proton + Nicotinamide adenine dinucleotide phosphate - reduced => Water + Isopentenyl diphosphate + Nicotinamide adenine dinucleotide phosphate | cytosol | 1.17.1.2 | EC1011_RS22010 or WP_001166395.1 | -
S-prenyl-L-cysteine:oxygen oxidoreductase | Water + O2 + Prenyl-L-cysteine => L-cysteine + Hydrogen peroxide + Prenal | cytosol | - | WP_001295196.1 | -
solanesyl-diphosphate:4-hydroxybenzoate nonaprenyltransferase | 4-hydroxybenzoate + all-trans-Nonaprenyl diphosphate; solanesyl diphosphate <=> Nonaprenyl-4-hydroxybenzoate + Diphosphate | cytosol | - | EC1011_RS08525 | -